One subsystem of RA8 (SystemsBioinformatics/pub-data), a genome-scale metabolic model of Pseudomonas putida KT2440: 3 reactions and 6 genes.

- (2R)-2,3-dihydroxy-3-methylbutanoate → 3-methyl-2-oxobutanoate + H2O in the system. 2,3-dihydroxy-isovalerate dehydratase;(R)-2,3-dihydroxy-3-methylbutanoate dehydratase (EC 4.2.1.9), encoded by PP_5128.
- H+ + 2 pyruvate → (S)-2-acetolactate + CO2 in the system. alpha-acetolactate synthase;(S)-2-acetolactate synthase;pyruvate:pyruvate acetaldehydetransferase (decarboxylating) (EC 2.2.1.6), encoded by PP_1394 or PP_3723 or PP_4679 or PP_4680.
- (2R)-2,3-dihydroxy-3-methylbutanoate + NADP+ ⇌ (S)-2-acetolactate + NADPH + H+ in the system. 2,3-dihydroxy-isovalerate:NADP+ oxidoreductase (isomerizing);(R)-2,3-dihydroxy-3-methylbutanoate isomeroreductase (EC 1.1.1.86), encoded by PP_4678.

Subsystem: L-valine biosynthesis